A KEGG organism pathway
Organism: Brachypodium distachyon (stiff brome) (Eukaryotes > Plants > Monocots > Grass family)
Derived from the reference map by orthology, which does not show that the pathway is active here.

## Reaction sequence 1
1. Acetyl-[acyl-carrier protein] + Malonyl-[acyl-carrier protein] => Acetoacetyl-[acp]. Acetyl-[acyl-carrier protein] + Malonyl-[acyl-carrier protein] <=> Acetoacetyl-[acp] + CO2 + Acyl-carrier protein (R04355, EC 2.3.1.179). Catalysed by 3-oxoacyl-[acyl-carrier-protein] synthase II: 100823940, 100826976, 100838454, 100839330, 100841004.
2. Acetoacetyl-[acp] => (3R)-3-Hydroxybutanoyl-[acyl-carrier protein]. (3R)-3-Hydroxybutanoyl-[acyl-carrier protein] + NADP+ <=> Acetoacetyl-[acp] + NADPH + H+ (R04533, EC 1.1.1.100). Catalysed by 3-oxoacyl-[acyl-carrier protein] reductase: 100822296, 100822781, 100825420, 100826080, 100826298, 100832802, 100843198, 104581626.
3. (3R)-3-Hydroxybutanoyl-[acyl-carrier protein] => But-2-enoyl-[acyl-carrier protein]. (3R)-3-Hydroxybutanoyl-[acyl-carrier protein] <=> But-2-enoyl-[acyl-carrier protein] + H2O (R04428, EC 4.2.1.59). Catalysed by 3-hydroxyacyl-[acyl-carrier-protein] dehydratase: 100835546.
4. But-2-enoyl-[acyl-carrier protein] => Butyryl-[acp]. Butyryl-[acp] + NAD+ <=> But-2-enoyl-[acyl-carrier protein] + NADH + H+ (R04429, EC 1.3.1.9). Catalysed by enoyl-[acyl-carrier protein] reductase I: 100824053. Alternatively: Butyryl-[acp] + NADP+ <=> But-2-enoyl-[acyl-carrier protein] + NADPH + H+ (R04430, EC 1.3.1.10, 1.3.1.-). Catalysed by enoyl-[acyl-carrier protein] reductase I: 100824053; mitochondrial enoyl-[acyl-carrier protein] reductase / trans-2-enoyl-CoA reductase: 100829535, 100843602.
5. Butyryl-[acp] + Malonyl-[acyl-carrier protein] => 3-Oxohexanoyl-[acp]. Butyryl-[acp] + Malonyl-[acyl-carrier protein] <=> 3-Oxohexanoyl-[acp] + CO2 + Acyl-carrier protein (R04952, EC 2.3.1.179). Catalysed by 3-oxoacyl-[acyl-carrier-protein] synthase II: 100823940, 100826976, 100838454, 100839330, 100841004.
6. 3-Oxohexanoyl-[acp] => (3R)-3-Hydroxyhexanoyl-[acyl-carrier protein]. (3R)-3-Hydroxyhexanoyl-[acyl-carrier protein] + NADP+ <=> 3-Oxohexanoyl-[acp] + NADPH + H+ (R04953, EC 1.1.1.100). Catalysed by 3-oxoacyl-[acyl-carrier protein] reductase: 100822296, 100822781, 100825420, 100826080, 100826298, 100832802, 100843198, 104581626.
7. (3R)-3-Hydroxyhexanoyl-[acyl-carrier protein] => trans-Hex-2-enoyl-[acp]. (3R)-3-Hydroxyhexanoyl-[acyl-carrier protein] <=> trans-Hex-2-enoyl-[acp] + H2O (R04954, EC 4.2.1.59). Catalysed by 3-hydroxyacyl-[acyl-carrier-protein] dehydratase: 100835546.
8. trans-Hex-2-enoyl-[acp] => Hexanoyl-[acp]. Hexanoyl-[acp] + NAD+ <=> trans-Hex-2-enoyl-[acp] + NADH + H+ (R04955, EC 1.3.1.9). Catalysed by enoyl-[acyl-carrier protein] reductase I: 100824053. Alternatively: Hexanoyl-[acp] + NADP+ <=> trans-Hex-2-enoyl-[acp] + NADPH + H+ (R04956, EC 1.3.1.10, 1.3.1.-). Catalysed by enoyl-[acyl-carrier protein] reductase I: 100824053; mitochondrial enoyl-[acyl-carrier protein] reductase / trans-2-enoyl-CoA reductase: 100829535, 100843602.
9. Hexanoyl-[acp] + Malonyl-[acyl-carrier protein] => 3-Oxooctanoyl-[acp]. Hexanoyl-[acp] + Malonyl-[acyl-carrier protein] <=> 3-Oxooctanoyl-[acp] + CO2 + Acyl-carrier protein (R04957, EC 2.3.1.179). Catalysed by 3-oxoacyl-[acyl-carrier-protein] synthase II: 100823940, 100826976, 100838454, 100839330, 100841004.
10. 3-Oxooctanoyl-[acp] => (3R)-3-Hydroxyoctanoyl-[acyl-carrier protein]. (3R)-3-Hydroxyoctanoyl-[acyl-carrier protein] + NADP+ <=> 3-Oxooctanoyl-[acp] + NADPH + H+ (R04536, EC 1.1.1.100). Catalysed by 3-oxoacyl-[acyl-carrier protein] reductase: 100822296, 100822781, 100825420, 100826080, 100826298, 100832802, 100843198, 104581626.
11. (3R)-3-Hydroxyoctanoyl-[acyl-carrier protein] => trans-Oct-2-enoyl-[acp]. (3R)-3-Hydroxyoctanoyl-[acyl-carrier protein] <=> trans-Oct-2-enoyl-[acp] + H2O (R04537, EC 4.2.1.59). Catalysed by 3-hydroxyacyl-[acyl-carrier-protein] dehydratase: 100835546.
12. trans-Oct-2-enoyl-[acp] => Octanoyl-[acp]. Octanoyl-[acp] + NAD+ <=> trans-Oct-2-enoyl-[acp] + NADH + H+ (R04958, EC 1.3.1.9). Catalysed by enoyl-[acyl-carrier protein] reductase I: 100824053. Alternatively: Octanoyl-[acp] + NADP+ <=> trans-Oct-2-enoyl-[acp] + NADPH + H+ (R04959, EC 1.3.1.10, 1.3.1.-). Catalysed by enoyl-[acyl-carrier protein] reductase I: 100824053; mitochondrial enoyl-[acyl-carrier protein] reductase / trans-2-enoyl-CoA reductase: 100829535, 100843602.
13. Octanoyl-[acp] + Malonyl-[acyl-carrier protein] => 3-Oxodecanoyl-[acp]. Octanoyl-[acp] + Malonyl-[acyl-carrier protein] <=> 3-Oxodecanoyl-[acp] + CO2 + Acyl-carrier protein (R04960, EC 2.3.1.179). Catalysed by 3-oxoacyl-[acyl-carrier-protein] synthase II: 100823940, 100826976, 100838454, 100839330, 100841004.
14. 3-Oxodecanoyl-[acp] => (3R)-3-Hydroxydecanoyl-[acyl-carrier protein]. (3R)-3-Hydroxydecanoyl-[acyl-carrier protein] + NADP+ <=> 3-Oxodecanoyl-[acp] + NADPH (R04534, EC 1.1.1.100). Catalysed by 3-oxoacyl-[acyl-carrier protein] reductase: 100822296, 100822781, 100825420, 100826080, 100826298, 100832802, 100843198, 104581626.
15. (3R)-3-Hydroxydecanoyl-[acyl-carrier protein] => trans-Dec-2-enoyl-[acp]. (3R)-3-Hydroxydecanoyl-[acyl-carrier protein] <=> trans-Dec-2-enoyl-[acp] + H2O (R04535, EC 4.2.1.59). Catalysed by 3-hydroxyacyl-[acyl-carrier-protein] dehydratase: 100835546.
16. trans-Dec-2-enoyl-[acp] => Decanoyl-[acp]. Decanoyl-[acp] + NAD+ <=> trans-Dec-2-enoyl-[acp] + NADH + H+ (R04961, EC 1.3.1.9). Catalysed by enoyl-[acyl-carrier protein] reductase I: 100824053. Alternatively: Decanoyl-[acp] + NADP+ <=> trans-Dec-2-enoyl-[acp] + NADPH + H+ (R04962, EC 1.3.1.10, 1.3.1.-). Catalysed by enoyl-[acyl-carrier protein] reductase I: 100824053; mitochondrial enoyl-[acyl-carrier protein] reductase / trans-2-enoyl-CoA reductase: 100829535, 100843602.
17. Decanoyl-[acp] + Malonyl-[acyl-carrier protein] => 3-Oxododecanoyl-[acp]. Decanoyl-[acp] + Malonyl-[acyl-carrier protein] <=> 3-Oxododecanoyl-[acp] + CO2 + Acyl-carrier protein (R04963, EC 2.3.1.179). Catalysed by 3-oxoacyl-[acyl-carrier-protein] synthase II: 100823940, 100826976, 100838454, 100839330, 100841004.
18. 3-Oxododecanoyl-[acp] => (3R)-3-Hydroxydodecanoyl-[acyl-carrier protein]. (3R)-3-Hydroxydodecanoyl-[acyl-carrier protein] + NADP+ <=> 3-Oxododecanoyl-[acp] + NADPH + H+ (R04964, EC 1.1.1.100). Catalysed by 3-oxoacyl-[acyl-carrier protein] reductase: 100822296, 100822781, 100825420, 100826080, 100826298, 100832802, 100843198, 104581626.
19. (3R)-3-Hydroxydodecanoyl-[acyl-carrier protein] => trans-Dodec-2-enoyl-[acp]. (3R)-3-Hydroxydodecanoyl-[acyl-carrier protein] <=> trans-Dodec-2-enoyl-[acp] + H2O (R04965, EC 4.2.1.59). Catalysed by 3-hydroxyacyl-[acyl-carrier-protein] dehydratase: 100835546.
20. trans-Dodec-2-enoyl-[acp] => Dodecanoyl-[acyl-carrier protein]. Dodecanoyl-[acyl-carrier protein] + NAD+ <=> trans-Dodec-2-enoyl-[acp] + NADH + H+ (R04724, EC 1.3.1.9). Catalysed by enoyl-[acyl-carrier protein] reductase I: 100824053. Alternatively: Dodecanoyl-[acyl-carrier protein] + NADP+ <=> trans-Dodec-2-enoyl-[acp] + NADPH + H+ (R04725, EC 1.3.1.10, 1.3.1.-). Catalysed by enoyl-[acyl-carrier protein] reductase I: 100824053; mitochondrial enoyl-[acyl-carrier protein] reductase / trans-2-enoyl-CoA reductase: 100829535, 100843602.
21. Dodecanoyl-[acyl-carrier protein] + Malonyl-[acyl-carrier protein] => 3-Oxotetradecanoyl-[acp]. Dodecanoyl-[acyl-carrier protein] + Malonyl-[acyl-carrier protein] <=> 3-Oxotetradecanoyl-[acp] + CO2 + Acyl-carrier protein (R04726, EC 2.3.1.179). Catalysed by 3-oxoacyl-[acyl-carrier-protein] synthase II: 100823940, 100826976, 100838454, 100839330, 100841004.
22. 3-Oxotetradecanoyl-[acp] => (3R)-3-Hydroxytetradecanoyl-[acyl-carrier protein]. (3R)-3-Hydroxytetradecanoyl-[acyl-carrier protein] + NADP+ <=> 3-Oxotetradecanoyl-[acp] + NADPH + H+ (R04566, EC 1.1.1.100). Catalysed by 3-oxoacyl-[acyl-carrier protein] reductase: 100822296, 100822781, 100825420, 100826080, 100826298, 100832802, 100843198, 104581626.
23. (3R)-3-Hydroxytetradecanoyl-[acyl-carrier protein] => trans-Tetradec-2-enoyl-[acp]. (3R)-3-Hydroxytetradecanoyl-[acyl-carrier protein] <=> trans-Tetradec-2-enoyl-[acp] + H2O (R04568, EC 4.2.1.59). Catalysed by 3-hydroxyacyl-[acyl-carrier-protein] dehydratase: 100835546.
24. trans-Tetradec-2-enoyl-[acp] => Tetradecanoyl-[acp]. Tetradecanoyl-[acp] + NAD+ <=> trans-Tetradec-2-enoyl-[acp] + NADH + H+ (R04966, EC 1.3.1.9). Catalysed by enoyl-[acyl-carrier protein] reductase I: 100824053. Alternatively: Tetradecanoyl-[acp] + NADP+ <=> trans-Tetradec-2-enoyl-[acp] + NADPH + H+ (R04967, EC 1.3.1.10, 1.3.1.-). Catalysed by enoyl-[acyl-carrier protein] reductase I: 100824053; mitochondrial enoyl-[acyl-carrier protein] reductase / trans-2-enoyl-CoA reductase: 100829535, 100843602.
25. Tetradecanoyl-[acp] + Malonyl-[acyl-carrier protein] => 3-Oxohexadecanoyl-[acp]. Tetradecanoyl-[acp] + Malonyl-[acyl-carrier protein] <=> 3-Oxohexadecanoyl-[acp] + CO2 + Acyl-carrier protein (R04968, EC 2.3.1.179). Catalysed by 3-oxoacyl-[acyl-carrier-protein] synthase II: 100823940, 100826976, 100838454, 100839330, 100841004.
26. 3-Oxohexadecanoyl-[acp] => (3R)-3-Hydroxypalmitoyl-[acyl-carrier protein]. (3R)-3-Hydroxypalmitoyl-[acyl-carrier protein] + NADP+ <=> 3-Oxohexadecanoyl-[acp] + NADPH + H+ (R04543, EC 1.1.1.100). Catalysed by 3-oxoacyl-[acyl-carrier protein] reductase: 100822296, 100822781, 100825420, 100826080, 100826298, 100832802, 100843198, 104581626.
27. (3R)-3-Hydroxypalmitoyl-[acyl-carrier protein] => trans-Hexadec-2-enoyl-[acp]. (3R)-3-Hydroxypalmitoyl-[acyl-carrier protein] <=> trans-Hexadec-2-enoyl-[acp] + H2O (R04544, EC 4.2.1.59). Catalysed by 3-hydroxyacyl-[acyl-carrier-protein] dehydratase: 100835546.
28. trans-Hexadec-2-enoyl-[acp] => Hexadecanoyl-[acp]. Hexadecanoyl-[acp] + NAD+ <=> trans-Hexadec-2-enoyl-[acp] + NADH + H+ (R04969, EC 1.3.1.9). Catalysed by enoyl-[acyl-carrier protein] reductase I: 100824053. Alternatively: Hexadecanoyl-[acp] + NADP+ <=> trans-Hexadec-2-enoyl-[acp] + NADPH + H+ (R04970, EC 1.3.1.10, 1.3.1.-). Catalysed by enoyl-[acyl-carrier protein] reductase I: 100824053; mitochondrial enoyl-[acyl-carrier protein] reductase / trans-2-enoyl-CoA reductase: 100829535, 100843602.

## Reaction sequence 2
1. Palmitoyl-CoA => trans-Hexadec-2-enoyl-CoA. Palmitoyl-CoA + FAD <=> trans-Hexadec-2-enoyl-CoA + FADH2 (R01279, EC 1.3.3.6, 1.3.8.7). Catalysed by acyl-CoA oxidase: 100824216, 100828594, 100832855, 100840647, 100841774; acyl-CoA dehydrogenase: 100836704.
2. trans-Hexadec-2-enoyl-CoA <=> (S)-3-Hydroxyhexadecanoyl-CoA. (S)-3-Hydroxyhexadecanoyl-CoA <=> trans-Hexadec-2-enoyl-CoA + H2O (R04738, EC 4.2.1.17). Catalysed by enoyl-CoA hydratase: 100829229; enoyl-CoA hydratase/3-hydroxyacyl-CoA dehydrogenase: 100826280, 100827794, 100842445.
3. (S)-3-Hydroxyhexadecanoyl-CoA <=> 3-Oxopalmitoyl-CoA. (S)-3-Hydroxyhexadecanoyl-CoA + NAD+ <=> 3-Oxopalmitoyl-CoA + NADH + H+ (R04737, EC 1.1.1.211, 1.1.1.35). Catalysed by enoyl-CoA hydratase/3-hydroxyacyl-CoA dehydrogenase: 100826280, 100827794, 100842445.
4. 3-Oxopalmitoyl-CoA <=> Tetradecanoyl-CoA + Acetyl-CoA. Tetradecanoyl-CoA + Acetyl-CoA <=> CoA + 3-Oxopalmitoyl-CoA (R03991, EC 2.3.1.16). Catalysed by acetyl-CoA acyltransferase 1: 100824103, 100834503.
5. Tetradecanoyl-CoA => trans-Tetradec-2-enoyl-CoA. Tetradecanoyl-CoA + FAD <=> trans-Tetradec-2-enoyl-CoA + FADH2 (R03990, EC 1.3.3.6, 1.3.8.7). Catalysed by acyl-CoA oxidase: 100824216, 100828594, 100832855, 100840647, 100841774; acyl-CoA dehydrogenase: 100836704.
6. trans-Tetradec-2-enoyl-CoA <=> (S)-3-Hydroxytetradecanoyl-CoA. (S)-3-Hydroxytetradecanoyl-CoA <=> trans-Tetradec-2-enoyl-CoA + H2O (R04740, EC 4.2.1.17). Catalysed by enoyl-CoA hydratase: 100829229; enoyl-CoA hydratase/3-hydroxyacyl-CoA dehydrogenase: 100826280, 100827794, 100842445.
7. (S)-3-Hydroxytetradecanoyl-CoA <=> 3-Oxotetradecanoyl-CoA. (S)-3-Hydroxytetradecanoyl-CoA + NAD+ <=> 3-Oxotetradecanoyl-CoA + NADH (R04739, EC 1.1.1.211, 1.1.1.35). Catalysed by enoyl-CoA hydratase/3-hydroxyacyl-CoA dehydrogenase: 100826280, 100827794, 100842445.
8. 3-Oxotetradecanoyl-CoA <=> Lauroyl-CoA + Acetyl-CoA. Lauroyl-CoA + Acetyl-CoA <=> CoA + 3-Oxotetradecanoyl-CoA (R03858, EC 2.3.1.16). Catalysed by acetyl-CoA acyltransferase 1: 100824103, 100834503.
9. Lauroyl-CoA => 2-trans-Dodecenoyl-CoA. Lauroyl-CoA + FAD <=> 2-trans-Dodecenoyl-CoA + FADH2 (R03857, EC 1.3.3.6, 1.3.8.7). Catalysed by acyl-CoA oxidase: 100824216, 100828594, 100832855, 100840647, 100841774; acyl-CoA dehydrogenase: 100836704.
10. 2-trans-Dodecenoyl-CoA <=> (S)-3-Hydroxydodecanoyl-CoA. (S)-3-Hydroxydodecanoyl-CoA <=> 2-trans-Dodecenoyl-CoA + H2O (R04170, EC 4.2.1.17). Catalysed by enoyl-CoA hydratase: 100829229; enoyl-CoA hydratase/3-hydroxyacyl-CoA dehydrogenase: 100826280, 100827794, 100842445.
11. (S)-3-Hydroxydodecanoyl-CoA <=> 3-Oxododecanoyl-CoA. (S)-3-Hydroxydodecanoyl-CoA + NAD+ <=> 3-Oxododecanoyl-CoA + NADH + H+ (R04741, EC 1.1.1.211, 1.1.1.35). Catalysed by enoyl-CoA hydratase/3-hydroxyacyl-CoA dehydrogenase: 100826280, 100827794, 100842445.
12. 3-Oxododecanoyl-CoA <=> Decanoyl-CoA + Acetyl-CoA. Decanoyl-CoA + Acetyl-CoA <=> CoA + 3-Oxododecanoyl-CoA (R04742, EC 2.3.1.16). Catalysed by acetyl-CoA acyltransferase 1: 100824103, 100834503.
13. Decanoyl-CoA => trans-Dec-2-enoyl-CoA. Decanoyl-CoA + FAD <=> trans-Dec-2-enoyl-CoA + FADH2 (R04754, EC 1.3.3.6, 1.3.8.7). Catalysed by acyl-CoA oxidase: 100824216, 100828594, 100832855, 100840647, 100841774; acyl-CoA dehydrogenase: 100836704.
14. trans-Dec-2-enoyl-CoA <=> (S)-Hydroxydecanoyl-CoA. (S)-Hydroxydecanoyl-CoA <=> trans-Dec-2-enoyl-CoA + H2O (R04744, EC 4.2.1.17). Catalysed by enoyl-CoA hydratase: 100829229; enoyl-CoA hydratase/3-hydroxyacyl-CoA dehydrogenase: 100826280, 100827794, 100842445.
15. (S)-Hydroxydecanoyl-CoA <=> 3-Oxodecanoyl-CoA. (S)-Hydroxydecanoyl-CoA + NAD+ <=> 3-Oxodecanoyl-CoA + NADH + H+ (R04743, EC 1.1.1.211, 1.1.1.35). Catalysed by enoyl-CoA hydratase/3-hydroxyacyl-CoA dehydrogenase: 100826280, 100827794, 100842445.
16. 3-Oxodecanoyl-CoA <=> Octanoyl-CoA + Acetyl-CoA. Octanoyl-CoA + Acetyl-CoA <=> CoA + 3-Oxodecanoyl-CoA (R03778, EC 2.3.1.16). Catalysed by acetyl-CoA acyltransferase 1: 100824103, 100834503.
17. Octanoyl-CoA => trans-Oct-2-enoyl-CoA. Octanoyl-CoA + FAD <=> trans-Oct-2-enoyl-CoA + FADH2 (R03777, EC 1.3.3.6, 1.3.8.7). Catalysed by acyl-CoA oxidase: 100824216, 100828594, 100832855, 100840647, 100841774; acyl-CoA dehydrogenase: 100836704.
18. trans-Oct-2-enoyl-CoA <=> (S)-3-Hydroxyoctanoyl-CoA. (S)-3-Hydroxyoctanoyl-CoA <=> trans-Oct-2-enoyl-CoA + H2O (R04746, EC 4.2.1.17). Catalysed by enoyl-CoA hydratase: 100829229; enoyl-CoA hydratase/3-hydroxyacyl-CoA dehydrogenase: 100826280, 100827794, 100842445.
19. (S)-3-Hydroxyoctanoyl-CoA <=> 3-Oxooctanoyl-CoA. (S)-3-Hydroxyoctanoyl-CoA + NAD+ <=> 3-Oxooctanoyl-CoA + NADH + H+ (R04745, EC 1.1.1.211, 1.1.1.35). Catalysed by enoyl-CoA hydratase/3-hydroxyacyl-CoA dehydrogenase: 100826280, 100827794, 100842445.
20. 3-Oxooctanoyl-CoA <=> Hexanoyl-CoA + Acetyl-CoA. Hexanoyl-CoA + Acetyl-CoA <=> CoA + 3-Oxooctanoyl-CoA (R04747, EC 2.3.1.16). Catalysed by acetyl-CoA acyltransferase 1: 100824103, 100834503.
21. Hexanoyl-CoA => trans-Hex-2-enoyl-CoA. Hexanoyl-CoA + FAD <=> trans-Hex-2-enoyl-CoA + FADH2 (R04751, EC 1.3.3.6, 1.3.8.7). Catalysed by acyl-CoA oxidase: 100824216, 100828594, 100832855, 100840647, 100841774; acyl-CoA dehydrogenase: 100836704.
22. trans-Hex-2-enoyl-CoA <=> (S)-Hydroxyhexanoyl-CoA. (S)-Hydroxyhexanoyl-CoA <=> trans-Hex-2-enoyl-CoA + H2O (R04749, EC 4.2.1.17). Catalysed by enoyl-CoA hydratase: 100829229; enoyl-CoA hydratase/3-hydroxyacyl-CoA dehydrogenase: 100826280, 100827794, 100842445.
23. (S)-Hydroxyhexanoyl-CoA <=> 3-Oxohexanoyl-CoA. (S)-Hydroxyhexanoyl-CoA + NAD+ <=> 3-Oxohexanoyl-CoA + NADH + H+ (R04748, EC 1.1.1.211, 1.1.1.35). Catalysed by enoyl-CoA hydratase/3-hydroxyacyl-CoA dehydrogenase: 100826280, 100827794, 100842445.
24. 3-Oxohexanoyl-CoA <=> Butanoyl-CoA + Acetyl-CoA. Acetyl-CoA + Butanoyl-CoA <=> CoA + 3-Oxohexanoyl-CoA (R01177, EC 2.3.1.16, 2.3.1.9). Catalysed by acetyl-CoA C-acetyltransferase: 100822502, 100836749; acetyl-CoA acyltransferase 1: 100824103, 100834503.
25. Butanoyl-CoA <=> Crotonoyl-CoA. Butanoyl-CoA + FAD <=> FADH2 + Crotonoyl-CoA (R01175, EC 1.3.3.6, 1.3.8.7). Catalysed by acyl-CoA oxidase: 100824216, 100828594, 100832855, 100840647, 100841774; acyl-CoA dehydrogenase: 100836704.
26. Crotonoyl-CoA <=> (S)-3-Hydroxybutanoyl-CoA. (S)-3-Hydroxybutanoyl-CoA <=> Crotonoyl-CoA + H2O (R03026, EC 4.2.1.17). Catalysed by enoyl-CoA hydratase: 100829229; enoyl-CoA hydratase/3-hydroxyacyl-CoA dehydrogenase: 100826280, 100827794, 100842445.
27. (S)-3-Hydroxybutanoyl-CoA <=> Acetoacetyl-CoA. (S)-3-Hydroxybutanoyl-CoA + NAD+ <=> Acetoacetyl-CoA + NADH + H+ (R01975, EC 1.1.1.35). Catalysed by enoyl-CoA hydratase/3-hydroxyacyl-CoA dehydrogenase: 100826280, 100827794, 100842445.
28. Acetoacetyl-CoA <=> Acetyl-CoA. 2 Acetyl-CoA <=> CoA + Acetoacetyl-CoA (R00238, EC 2.3.1.16, 2.3.1.9). Catalysed by acetyl-CoA C-acetyltransferase: 100822502, 100836749; acetyl-CoA acyltransferase 1: 100824103, 100834503.

## Reaction sequence 3 (genes listed for only part of it)
1. Acetyl-CoA => Malonyl-CoA. ATP + Acetyl-CoA + HCO3- <=> ADP + Orthophosphate + Malonyl-CoA (R00742, EC 6.4.1.2). Catalysed by acetyl-CoA carboxylase / biotin carboxylase 1: 100834926, 100846375.
2. Malonyl-CoA => Malonyl-[acyl-carrier protein]. Malonyl-CoA + Acyl-carrier protein <=> CoA + Malonyl-[acyl-carrier protein] (R01626, EC 2.3.1.39). Catalysed by [acyl-carrier-protein] S-malonyltransferase: 100821853.
3. From the substrate of step 1: Acetyl-CoA => Acetyl-[acyl-carrier protein]. Reaction R01624. No gene is listed for this step.
4. Acetyl-[acyl-carrier protein] + Malonyl-[acyl-carrier protein] => Acetoacetyl-[acp]. Reaction R04355 (100823940, 100826976, 100838454, 100839330, 100841004), as in step 1 of reaction sequence 1.
  Alternative to steps 3-4: Acetyl-CoA + Malonyl-[acyl-carrier protein] => Acetoacetyl-[acp]. Acetyl-CoA + Malonyl-[acyl-carrier protein] <=> Acetoacetyl-[acp] + CoA + CO2 (R10707, EC 2.3.1.180). Catalysed by 3-oxoacyl-[acyl-carrier-protein] synthase III: 100823947.

## Reaction sequence 4 (genes listed for only part of it)
1. (6Z,9Z,12Z,15Z,18Z,21Z)-Tetracosahexaenoyl-CoA => (2E,6Z,9Z,12Z,15Z,18Z,21Z)-Tetracosaheptaenoyl-CoA. (6Z,9Z,12Z,15Z,18Z,21Z)-Tetracosahexaenoyl-CoA + Oxygen <=> (2E,6Z,9Z,12Z,15Z,18Z,21Z)-Tetracosaheptaenoyl-CoA + Hydrogen peroxide (R07934, EC 1.3.3.6). Catalysed by acyl-CoA oxidase: 100824216, 100828594, 100832855, 100840647, 100841774.
2. (2E,6Z,9Z,12Z,15Z,18Z,21Z)-Tetracosaheptaenoyl-CoA => (3R,6Z,9Z,12Z,15Z,18Z,21Z)-3-Hydroxytetracosahexaenoyl-CoA. Reaction R07935. No gene is listed for this step.
3. (3R,6Z,9Z,12Z,15Z,18Z,21Z)-3-Hydroxytetracosahexaenoyl-CoA => (6Z,9Z,12Z,15Z,18Z,21Z)-3-Oxotetracosahexaenoyl-CoA. Reaction R07936. No gene is listed for this step.
4. (6Z,9Z,12Z,15Z,18Z,21Z)-3-Oxotetracosahexaenoyl-CoA => (4Z,7Z,10Z,13Z,16Z,19Z)-Docosahexaenoyl-CoA. (4Z,7Z,10Z,13Z,16Z,19Z)-Docosahexaenoyl-CoA + Acetyl-CoA <=> CoA + (6Z,9Z,12Z,15Z,18Z,21Z)-3-Oxotetracosahexaenoyl-CoA (R07937, EC 2.3.1.16). Catalysed by acetyl-CoA acyltransferase 1: 100824103, 100834503.
5. New starting compound: (6Z,9Z,12Z,15Z,18Z)-Tetracosapentaenoyl-CoA => (2E,6Z,9Z,12Z,15Z,18Z)-Tetracosahexaenoyl-CoA. (6Z,9Z,12Z,15Z,18Z)-Tetracosapentaenoyl-CoA + Oxygen <=> (2E,6Z,9Z,12Z,15Z,18Z)-Tetracosahexaenoyl-CoA + Hydrogen peroxide (R07950, EC 1.3.3.6). Catalysed by acyl-CoA oxidase: 100824216, 100828594, 100832855, 100840647, 100841774.
6. (2E,6Z,9Z,12Z,15Z,18Z)-Tetracosahexaenoyl-CoA => (3R,6Z,9Z,12Z,15Z,18Z)-3-Hydroxytetracosapentaenoyl-CoA. Reaction R07951. No gene is listed for this step.
7. (3R,6Z,9Z,12Z,15Z,18Z)-3-Hydroxytetracosapentaenoyl-CoA => (6Z,9Z,12Z,15Z,18Z)-3-Oxotetracosapentaenoyl-CoA. Reaction R07952. No gene is listed for this step.
8. (6Z,9Z,12Z,15Z,18Z)-3-Oxotetracosapentaenoyl-CoA => (4Z,7Z,10Z,13Z,16Z)-Docosapentaenoyl-CoA. (4Z,7Z,10Z,13Z,16Z)-Docosapentaenoyl-CoA + Acetyl-CoA <=> CoA + (6Z,9Z,12Z,15Z,18Z)-3-Oxotetracosapentaenoyl-CoA (R07953, EC 2.3.1.16). Catalysed by acetyl-CoA acyltransferase 1: 100824103, 100834503.

## Further reactions
  trans-Hex-2-enoyl-CoA => Hexanoyl-CoA. trans-Hex-2-enoyl-CoA + NADPH + H+ <=> Hexanoyl-CoA + NADP+ (R06985, EC 1.3.1.38). Catalysed by mitochondrial enoyl-[acyl-carrier protein] reductase / trans-2-enoyl-CoA reductase: 100829535, 100843602.
  trans-Oct-2-enoyl-CoA => Octanoyl-CoA. Octanoyl-CoA + NADP+ <=> trans-Oct-2-enoyl-CoA + NADPH + H+ (R03776, EC 1.3.1.38). Catalysed by mitochondrial enoyl-[acyl-carrier protein] reductase / trans-2-enoyl-CoA reductase: 100829535, 100843602.
  trans-Dec-2-enoyl-CoA => Decanoyl-CoA. Decanoyl-CoA + NADP+ <=> trans-Dec-2-enoyl-CoA + NADPH + H+ (R04753, EC 1.3.1.38). Catalysed by mitochondrial enoyl-[acyl-carrier protein] reductase / trans-2-enoyl-CoA reductase: 100829535, 100843602.
  2-trans-Dodecenoyl-CoA => Lauroyl-CoA. Lauroyl-CoA + NADP+ <=> 2-trans-Dodecenoyl-CoA + NADPH + H+ (R03856, EC 1.3.1.38). Catalysed by mitochondrial enoyl-[acyl-carrier protein] reductase / trans-2-enoyl-CoA reductase: 100829535, 100843602.
  trans-Tetradec-2-enoyl-CoA => Tetradecanoyl-CoA. Tetradecanoyl-CoA + NADP+ <=> trans-Tetradec-2-enoyl-CoA + NADPH + H+ (R03989, EC 1.3.1.38). Catalysed by mitochondrial enoyl-[acyl-carrier protein] reductase / trans-2-enoyl-CoA reductase: 100829535, 100843602.
  trans-Hexadec-2-enoyl-CoA => Palmitoyl-CoA. Palmitoyl-CoA + NADP+ <=> trans-Hexadec-2-enoyl-CoA + NADPH + H+ (R01278, EC 1.3.1.38). Catalysed by mitochondrial enoyl-[acyl-carrier protein] reductase / trans-2-enoyl-CoA reductase: 100829535, 100843602.
  Hexadecanoic acid => Palmitoyl-CoA. ATP + Hexadecanoic acid + CoA <=> AMP + Palmitoyl-CoA + Diphosphate (R01280, EC 6.2.1.3). Catalysed by long-chain-fatty-acid---CoA ligase: 100825157, 100827728, 100828025, 100830299, 100830679, 100832904, 100837824, 100838033, 100838694, 100841530, 100842259, 100843603.
  Hexadecanoyl-[acp] => Hexadecanoic acid. Hexadecanoyl-[acp] + H2O <=> Acyl-carrier protein + Hexadecanoic acid (R01706, EC 3.1.2.14). Catalysed by fatty acyl-ACP thioesterase B: 100821684, 100827301.
  Hexadecanoyl-[acp] => 3-Oxostearoyl-[acp]. Hexadecanoyl-[acp] + Malonyl-[acyl-carrier protein] <=> 3-Oxostearoyl-[acp] + Acyl-carrier protein + CO2 (R07762, EC 2.3.1.179). Catalysed by 3-oxoacyl-[acyl-carrier-protein] synthase II: 100823940, 100826976, 100838454, 100839330, 100841004.
  3-Oxostearoyl-[acp] => (3R)-3-Hydroxyoctadecanoyl-[acyl-carrier protein]. 3-Oxostearoyl-[acp] + NADPH + H+ <=> (3R)-3-Hydroxyoctadecanoyl-[acyl-carrier protein] + NADP+ (R07763, EC 1.1.1.100). Catalysed by 3-oxoacyl-[acyl-carrier protein] reductase: 100822296, 100822781, 100825420, 100826080, 100826298, 100832802, 100843198, 104581626.
  (3R)-3-Hydroxyoctadecanoyl-[acyl-carrier protein] => (2E)-Octadecenoyl-[acp]. (3R)-3-Hydroxyoctadecanoyl-[acyl-carrier protein] <=> (2E)-Octadecenoyl-[acp] + H2O (R07764, EC 2.3.1.-, 4.2.1.-). Catalysed by 3-hydroxyacyl-[acyl-carrier-protein] dehydratase: 100835546.
  (2E)-Octadecenoyl-[acp] => Octadecanoyl-[acyl-carrier protein]. (2E)-Octadecenoyl-[acp] + NADH + H+ <=> Octadecanoyl-[acyl-carrier protein] + NAD+ (R07765, EC 1.3.1.9). Catalysed by enoyl-[acyl-carrier protein] reductase I: 100824053.
  Links Octadecanoyl-[acyl-carrier protein] and Oleoyl-[acyl-carrier protein]. Octadecanoyl-[acyl-carrier protein] + 2 Reduced ferredoxin + Oxygen + 2 H+ <=> Oleoyl-[acyl-carrier protein] + 2 Oxidized ferredoxin + 2 H2O (R03370, EC 1.14.19.2). Catalysed by acyl-[acyl-carrier protein] desaturase: 100823084, 100827641, 100828511, 100829329, 100830577, 100846588, 100846692.
  Palmitoyl-CoA => Hexadecanoic acid. Palmitoyl-CoA + H2O <=> CoA + Hexadecanoic acid (R01274, EC 3.1.2.22). Catalysed by palmitoyl-protein thioesterase: 100834215, 100846454.
  3-Oxostearoyl-CoA => 3-Hydroxyoctadecanoyl-CoA. 3-Oxostearoyl-CoA + NADPH + H+ <=> 3-Hydroxyoctadecanoyl-CoA + NADP+ (R07759, EC 1.1.1.330). Catalysed by 17beta-estradiol 17-dehydrogenase / very-long-chain 3-oxoacyl-CoA reductase: 100821460, 100825675, 100827587, 100833506, 100840094, 100846467.
  3-Hydroxyoctadecanoyl-CoA => (2E)-Octadecenoyl-CoA. 3-Hydroxyoctadecanoyl-CoA <=> (2E)-Octadecenoyl-CoA + H2O (R07760, EC 4.2.1.134). Catalysed by very-long-chain (3R)-3-hydroxyacyl-CoA dehydratase: 100821089, 100840117, 100842646, 106866263.
  (2E)-Octadecenoyl-CoA => Stearoyl-CoA. (2E)-Octadecenoyl-CoA + NADPH + H+ <=> Stearoyl-CoA + NADP+ (R07761, EC 1.3.1.93). Catalysed by very-long-chain enoyl-CoA reductase: 100830422.
  Links Oleoyl-CoA and Linoleoyl-CoA. Oleoyl-CoA + 2 Ferrocytochrome b5 + Oxygen + 2 H+ <=> Linoleoyl-CoA + 2 Ferricytochrome b5 + 2 H2O (R11043, EC 1.14.19.6). Catalysed by omega-6 fatty acid desaturase / acyl-lipid omega-6 desaturase (Delta-12 desaturase): 100835723, 100837786.
  Malonate => Malonyl-CoA. ATP + Malonate + CoA <=> AMP + Diphosphate + Malonyl-CoA (R12300, EC 6.2.1.76, 6.2.1.-). Catalysed by malonyl-CoA/methylmalonyl-CoA synthetase: 100830101.

The pathway described above: Fatty acid metabolism - Brachypodium distachyon (stiff brome)
KEGG pathway bdi01212
Class: Pathway map

## Modules complete in this genome
  beta-Oxidation, acyl-CoA synthesis (M00086)
  Fatty acid elongation in endoplasmic reticulum (M00415)
  Fatty acid biosynthesis, initiation (M00082)
  Fatty acid biosynthesis, elongation (M00083)
  beta-Oxidation (M00087)
